Pathway: Fluorobenzoate degradation - Alteromonas sp. RKMC-009
KEGG pathway alr00364
Organism: Alteromonas sp. RKMC-009 (Prokaryotes > Bacteria > other Gammaproteobacteria > Alteromonas)
Derived from the reference map by orthology, which does not show that the pathway is active here.
Class: Metabolism > Xenobiotics biodegradation and metabolism

Reactions:
* 2-Fluorobenzoate => 2-Fluorocyclohexadiene-cis,cis-1,2-diol-1-carboxylate. 2-Fluorobenzoate + NADH + H+ + Oxygen <=> 2-Fluorocyclohexadiene-cis,cis-1,2-diol-1-carboxylate + NAD+ (R08100, EC 1.14.12.10). Catalysed by benzoate/toluate 1,2-dioxygenase subunit alpha: DS731_05520; benzoate/toluate 1,2-dioxygenase subunit beta: benB (DS731_05525); benzoate/toluate 1,2-dioxygenase reductase component: DS731_05530.
* 2-Fluorobenzoate => 6-Fluorocyclohexadiene-cis,cis-1,2-diol-1-carboxylate. 2-Fluorobenzoate + NADH + H+ + Oxygen <=> 6-Fluorocyclohexadiene-cis,cis-1,2-diol-1-carboxylate + NAD+ (R08101, EC 1.14.12.10). Catalysed by benzoate/toluate 1,2-dioxygenase subunit alpha: DS731_05520; benzoate/toluate 1,2-dioxygenase subunit beta: benB; benzoate/toluate 1,2-dioxygenase reductase component: DS731_05530.
* 3-Fluorocatechol => 2-Fluoro-cis,cis-muconate. 3-Fluorocatechol + Oxygen <=> 2-Fluoro-cis,cis-muconate (R08114, EC 1.13.11.1). Catalysed by catechol 1,2-dioxygenase: catA (DS731_05515).
* 5-Fluoromuconolactone => 2-Maleylacetate. 5-Fluoromuconolactone + H2O <=> 2-Maleylacetate + Hydrofluoric acid (R08120, EC 3.1.1.45). Catalysed by carboxymethylenebutenolidase: DS731_01260.
* 4-Fluorocatechol => 3-Fluoro-cis,cis-muconate. 4-Fluorocatechol + Oxygen <=> 3-Fluoro-cis,cis-muconate (R08115, EC 1.13.11.1). Catalysed by catechol 1,2-dioxygenase: catA.
* 3-Fluoro-cis,cis-muconate <=> 4-Fluoromuconolactone (R08116, EC 5.5.1.1). Catalysed by muconate cycloisomerase: DS731_05510, DS731_05610.
* 4-Fluoromuconolactone => 2-Maleylacetate. 4-Fluoromuconolactone + H2O <=> 2-Maleylacetate + Hydrofluoric acid (R08121, EC 3.1.1.45). Catalysed by carboxymethylenebutenolidase: DS731_01260.
* 3-Fluorobenzoate => 3-Fluorocyclohexadiene-cis,cis-1,2-diol-1-carboxylate. 3-Fluorobenzoate + NADH + Oxygen + H+ <=> 3-Fluorocyclohexadiene-cis,cis-1,2-diol-1-carboxylate + NAD+ (R08108, EC 1.14.12.10). Catalysed by benzoate/toluate 1,2-dioxygenase subunit alpha: DS731_05520; benzoate/toluate 1,2-dioxygenase subunit beta: benB; benzoate/toluate 1,2-dioxygenase reductase component: DS731_05530.
* 3-Fluorocyclohexadiene-cis,cis-1,2-diol-1-carboxylate => 3-Fluorocatechol. 3-Fluorocyclohexadiene-cis,cis-1,2-diol-1-carboxylate + NAD+ <=> 3-Fluorocatechol + NADH + CO2 + H+ (R08111, EC 1.3.1.25). Catalysed by dihydroxycyclohexadiene carboxylate dehydrogenase: DS731_05535.
* 3-Fluorobenzoate => 5-Fluorocyclohexadiene-cis,cis-1,2-diol-1-carboxylate. 3-Fluorobenzoate + NADH + H+ + Oxygen <=> 5-Fluorocyclohexadiene-cis,cis-1,2-diol-1-carboxylate + NAD+ (R08109, EC 1.14.12.10). Catalysed by benzoate/toluate 1,2-dioxygenase subunit alpha: DS731_05520; benzoate/toluate 1,2-dioxygenase subunit beta: benB; benzoate/toluate 1,2-dioxygenase reductase component: DS731_05530.
* 5-Fluorocyclohexadiene-cis,cis-1,2-diol-1-carboxylate => 4-Fluorocatechol. 5-Fluorocyclohexadiene-cis,cis-1,2-diol-1-carboxylate + NAD+ <=> 4-Fluorocatechol + NADH + CO2 + H+ (R08112, EC 1.3.1.25). Catalysed by dihydroxycyclohexadiene carboxylate dehydrogenase: DS731_05535.
* 4-Fluorobenzoate => 4-Fluorocyclohexadiene-cis,cis-1,2-diol-1-carboxylate. 4-Fluorobenzoate + NADH + H+ + Oxygen <=> 4-Fluorocyclohexadiene-cis,cis-1,2-diol-1-carboxylate + NAD+ (R08110, EC 1.14.12.10). Catalysed by benzoate/toluate 1,2-dioxygenase subunit alpha: DS731_05520; benzoate/toluate 1,2-dioxygenase subunit beta: benB; benzoate/toluate 1,2-dioxygenase reductase component: DS731_05530.
* 4-Fluorocyclohexadiene-cis,cis-1,2-diol-1-carboxylate => 4-Fluorocatechol. 4-Fluorocyclohexadiene-cis,cis-1,2-diol-1-carboxylate + NAD+ <=> 4-Fluorocatechol + NADH + CO2 + H+ (R08113, EC 1.3.1.25). Catalysed by dihydroxycyclohexadiene carboxylate dehydrogenase: DS731_05535.
